# Cardiolipin Biosynthesis CL(10:0/i-13:0/i-17:0/i-17:0) (SMP0180969)

Organism: Homo sapiens
Category: Metabolic

## Summary
Cardiolipin (CL) is an important component of the inner mitochondrial membrane where it constitutes about 20% of the total lipid composition. It is essential for the optimal function of numerous enzymes that are involved in mitochondrial energy metabolism (Wikipedia). Cardiolipin biosynthesis occurs mainly in the mitochondria, but there also exists an alternative synthesis route for CDP-diacylglycerol that takes place in the endoplasmic reticulum. This second route may supplement this pathway. All membrane-localized enzymes are coloured dark green in the image. First, dihydroxyacetone phosphate (or glycerone phosphate) from glycolysis is used by the cytosolic enzyme glycerol-3-phosphate dehydrogenase [NAD(+)] to synthesize sn-glycerol 3-phosphate. Second, the mitochondrial outer membrane enzyme glycerol-3-phosphate acyltransferase esterifies an acyl-group to the sn-1 position of sn-glycerol 3-phosphate to form 1-acyl-sn-glycerol 3-phosphate (lysophosphatidic acid or LPA). Third, the enzyme 1-acyl-sn-glycerol-3-phosphate acyltransferase converts LPA into phosphatidic acid (PA or 1,2-diacyl-sn-glycerol 3-phosphate) by esterifying an acyl-group to the sn-2 position of the glycerol backbone. PA is then transferred to the inner mitochondrial membrane to continue cardiolipin synthesis. Fourth, magnesium-dependent phosphatidate cytidylyltransferase catalyzes the conversion of PA into CDP-diacylglycerol. Fifth, CDP-diacylglycerol--glycerol-3-phosphate 3-phosphatidyltransferase synthesizes phosphatidylglycerophosphate (PGP). Sixth, phosphatidylglycerophosphatase and protein-tyrosine phosphatase dephosphorylates PGP to form phosphatidylglycerol (PG). Last, cardiolipin synthase catalyzes the synthesis of cardiolipin by transferring a phosphatidyl group from a second CDP-diacylglycerol to PG. It requires a divalent metal cation cofactor.

## References
PMID 16678169, PMID 21173190, PMID 22409430, PMID 16460752, PMID 24549054, PMID 7772607, PMID 14702039, PMID 17974005